One subsystem of Path2Models BMID000000141514, a genome-scale metabolic model of Sulfolobus islandicus (strain Y.G.57.14 / Yellowstone #1): 7 reactions and 3 genes.
The model assigns no subsystems; reactions are grouped by the KEGG pathway of their KEGG reaction, so a group may be only a fragment of its pathway. Arrows are two-way because the pipeline did not curate directions.

reaction | equation | compartment | EC | gene rule | PMID
4-carboxymethylenebut-2-en-4-olide lactonohydrolase | H2O + trans-dienelactone <=> H(+) + maleylacetate | intracellular | 3.1.1.45 | YG5714_RS02030 or MetaCyc_GHF0_419_MONOMER | -
4-Carboxymethylenebut-2-en-4-olide lactonohydrolase | H2O + 4-carboxylatomethylenebut-2-en-4-olide <=> H(+) + maleylacetate | intracellular | 3.1.1.45 | YG5714_RS02030 or MetaCyc_GHF0_419_MONOMER | -
4-carboxymethylenebut-2-en-4-olide lactonohydrolase | H2O + 2,5-dichloro-trans-dienelactone <=> H(+) + 2,5-dichloro-4-oxohex-2-enedioate(2-) | intracellular | 3.1.1.45 | YG5714_RS02030 | -
R05511 | H2O + cis-2-chloro-4-carboxylatomethylenebut-2-en-1,4-olide <=> H(+) + 2-chloromaleylacetate | intracellular | 3.1.1.45 | YG5714_RS02030 | -
Protoanemonin lactonohydrolase | H2O + protoanemonin <=> H(+) + cis-Acetylacrylate | intracellular | 3.1.1.45 | YG5714_RS02030 | -
2,3,5-trichlorodienelactone lactonohydrolase | H2O + 2,3,5-Trichlorodienelactone <=> H(+) + 2,3,5-trichloromaleylacetic acid | intracellular | 3.1.1.45 | YG5714_RS02030 | -
Chloroacetic acid halidohydrolase | H(+) + glycolate + Cl(-) <=> chloroacetate + H2O | intracellular | 3.8.1.10, 3.8.1.2, 3.8.1.3, 3.8.1.9 | MetaCyc_GHF0_1099_MONOMER | -

Subsystem: Chlorocyclohexane and chlorobenzene degradation